Cardiolipin Biosynthesis CL(i-15:0/24:0/a-25:0/a-25:0) (SMP0345298)

Organism: Mus musculus
Category: Metabolite Pathway / Metabolic

Reactions among these elements:
1. Dihydroxyacetone phosphate + NADH => Glycerol 3-phosphate + NAD; catalyst: Glycerol-3-phosphate dehydrogenase [NAD(+)], cytoplasmic (Gpd1)
2. Isopentadecanoyl-CoA + Glycerol 3-phosphate => Coenzyme A + LysoPA(i-15:0/0:0); catalyst: Glycerol-3-phosphate acyltransferase

Proteins:
Glycerol-3-phosphate dehydrogenase [NAD(+)], cytoplasmic (Gpd1, P13707); Glycerol-3-phosphate dehydrogenase [NAD(+)], cytoplasmic (Gpd1, Q5DTS5); 1-Acyl-sn-glycerol-3-phosphate acyltransferase epsilon (Agpat5, Q9D1E8); 1-acyl-sn-glycerol-3-phosphate acyltransferase epsilon (Agpat5, Q8CGN6); Phosphatidate cytidylyltransferase 2 (Cds2, Q99L43); Phosphatidate cytidylyltransferase 2 (Cds2, Q6NSU1); CDP-diacylglycerol--glycerol-3-phosphate 3-phosphatidyltransferase, mitochondrial (Pgs1, Q8BHF7); CDP-diacylglycerol--glycerol-3-phosphate 3-phosphatidyltransferase, mitochondrial (Pgs1, Q8R4R7); Phosphatidylglycerophosphatase and protein-tyrosine phosphatase 1 (Ptpmt1, Q66GT5); Phosphatidylglycerophosphatase and protein-tyrosine phosphatase 1 (Ptpmt1, Q9D622); Glycerol-3-phosphate acyltransferase; Cardiolipin synthase

Genes in the diagram:
Gpam, Crls1

Metabolites:
CDP-DG(a-25:0/a-25:0); Coenzyme A; Cytidine monophosphate; Cytidine triphosphate; Dihydroxyacetone phosphate; Glycerol 3-phosphate; Hydrogen Ion; Isopentadecanoyl-CoA; LysoPA(i-15:0/0:0); NAD; NADH; PG(16:0/16:0); Phosphate; Pyrophosphate; Tetracosanoyl-CoA  ; Water

Summary:
Cardiolipin (CL) is an important component of the inner mitochondrial membrane where it constitutes about 20% of the total lipid composition. It is essential for the optimal function of numerous enzymes that are involved in mitochondrial energy metabolism (Wikipedia). Cardiolipin biosynthesis occurs mainly in the mitochondria, but there also exists an alternative synthesis route for CDP-diacylglycerol that takes place in the endoplasmic reticulum. This second route may supplement this pathway. All membrane-localized enzymes are coloured dark green in the image. First, dihydroxyacetone phosphate (or glycerone phosphate) from glycolysis is used by the cytosolic enzyme glycerol-3-phosphate dehydrogenase [NAD(+)] to synthesize sn-glycerol 3-phosphate. Second, the mitochondrial outer membrane enzyme glycerol-3-phosphate acyltransferase esterifies an acyl-group to the sn-1 position of sn-glycerol 3-phosphate to form 1-acyl-sn-glycerol 3-phosphate (lysophosphatidic acid or LPA). Third, the enzyme 1-acyl-sn-glycerol-3-phosphate acyltransferase converts LPA into phosphatidic acid (PA or 1,2-diacyl-sn-glycerol 3-phosphate) by esterifying an acyl-group to the sn-2 position of the glycerol backbone. PA is then transferred to the inner mitochondrial membrane to continue cardiolipin synthesis. Fourth, magnesium-dependent phosphatidate cytidylyltransferase catalyzes the conversion of PA into CDP-diacylglycerol. Fifth, CDP-diacylglycerol--glycerol-3-phosphate 3-phosphatidyltransferase synthesizes phosphatidylglycerophosphate (PGP). Sixth, phosphatidylglycerophosphatase and protein-tyrosine phosphatase dephosphorylates PGP to form phosphatidylglycerol (PG). Last, cardiolipin synthase catalyzes the synthesis of cardiolipin by transferring a phosphatidyl group from a second CDP-diacylglycerol to PG. It requires a divalent metal cation cofactor.

References:
PMID 3027100, PMID 3755721, PMID 3015943, PMID 1721057, PMID 16682971, PMID 16141072